methylerythritol phosphate pathway II in an organism or community that the file does not name
Subsystem of 370_genome (pavan-kumar-s/community_modelling), a genome-scale metabolic model of an organism or community that the file does not name. It holds 13 reactions and 8 genes.

- CTP + 2-C-methyl-D-erythritol4-phosphate <-> PPi + 4--cytidine5-diphospho-2-C-methyl-D-erythritol in the cytosol. CTP: 2-C-Methyl-D-erythritol 4-phosphate cytidylyltransferase (EC 2.7.7.60), encoded by NODE_3_93883_93011. KEGG R05633; MetaNetX MNXR96807.
- ATP + 4--cytidine5-diphospho-2-C-methyl-D-erythritol -> H+ + ADP + 2-phospho-4--cytidine5-diphospho-2-C-methyl-D-erythritol in the cytosol. ATP:4-(Cytidine 5'-diphospho)-2-C-methyl-D-erythritol 2-phosphotransferase (EC 2.7.1.148), encoded by NODE_3_481678_480809. KEGG R05634; MetaNetX MNXR96558.
- 2-phospho-4--cytidine5-diphospho-2-C-methyl-D-erythritol -> CMP + 2-C-methyl-D-erythritol2-4-cyclodiphosphate in the cytosol. 2-Phospho-4-(cytidine 5'-diphospho)-2-C-methyl-D-erythritol CMP-lyase (cyclizing) (EC 4.6.1.12), encoded by NODE_1_344253_344774. KEGG R05637; MetaNetX MNXR101424.
- 2-C-methyl-D-erythritol2-4-cyclodiphosphate + Protein dithiol -> H2O + 1-Hydroxy-2-methyl-2-butenyl 4-diphosphate + Protein disulfide in the cytosol. (E)-4-hydroxy-3-methylbut-2-en-1-yl-diphosphate:protein-disulfide (EC 1.17.7.1, 1.17.4.3), encoded by NODE_2_44112_42949.
- H+ + NADPH + 1-Hydroxy-2-methyl-2-butenyl 4-diphosphate -> H2O + NADP + Isopentenyldiphosphate in the cytosol. isopentenyl-diphosphate:NAD(P)+ oxidoreductase (EC 1.17.7.4, 1.17.1.2), encoded by NODE_1_1152627_1151653.
- Isopentenyldiphosphate <-> DMAPP in the cytosol. Isopentenyl-diphosphate delta3-delta2-isomerase (EC 5.3.3.2), no gene assigned. KEGG R01123; MetaNetX MNXR100796.
- H2O + NAD + DMAPP -> H+ + NADH + 1-Hydroxy-2-methyl-2-butenyl 4-diphosphate in the cytosol. 1-hydroxy-2-methyl-2-(E)-butenyl 4-diphosphate reductase (dmpp) (EC 1.17.7.4, 1.17.1.2), encoded by NODE_1_1152627_1151653.
- H+ + NADPH + 1-Hydroxy-2-methyl-2-butenyl 4-diphosphate -> H2O + NADP + DMAPP in the cytosol. dimethyallyl diphosphate:NADP+ oxidoreductase (EC 1.17.7.4, 1.17.1.2), encoded by NODE_1_1152627_1151653.
- H+ + NADH + 1-Hydroxy-2-methyl-2-butenyl 4-diphosphate -> H2O + NAD + Isopentenyldiphosphate in the cytosol. isopentenyl-diphosphate:NAD+ oxidoreductase (EC 1.17.7.4, 1.17.1.2), encoded by NODE_1_1152627_1151653.
- 2 H+ + 2-C-methyl-D-erythritol2-4-cyclodiphosphate + 2 Reducedferredoxin -> H2O + 1-Hydroxy-2-methyl-2-butenyl 4-diphosphate + 2 Oxidizedferredoxin in the cytosol. (E)-4-hydroxy-3-methylbut-2-enyl-diphosphate synthase (EC 1.17.7.3), encoded by NODE_2_44028_42997.
- Pyruvate + H+ + Glyceraldehyde3-phosphate -> CO2 + 1-deoxy-D-xylulose5-phosphate in the cytosol. 1-Deoxy-D-xylulose-5-phosphate pyruvate-lyase (carboxylating) (EC 2.2.1.7, 4.1.3.37), encoded by NODE_1_171093_169186. KEGG R05636; MetaNetX MNXR97831.
- NADP + 2-C-methyl-D-erythritol4-phosphate <-> H+ + NADPH + 1-deoxy-D-xylulose5-phosphate in the cytosol. 1-Deoxy-D-xylulose-5-phosphate isomeroreductase (EC 1.1.1.267), encoded by NODE_2_45278_44220. KEGG R05688; MetaNetX MNXR97830.
- Isopentenyl phosphate <-> DMAP in the cytosol. Isopentenyl phosphate isomerase (EC 5.3.3.2), no gene assigned.